iGbb08 (igorshribeiro/dissertacao-ufma): genome-scale metabolic model of an organism or community that the file does not name
File iGbb08.xml in the GitHub repository igorshribeiro/dissertacao-ufma.
Description: This model was built with CarveMe version 1.4.1

The model has 1509 reactions, 1127 metabolites and 757 genes. Metabolites by compartment: cytosol 792, periplasm 185, extracellular space 141, thylakoid 9.
The model file names no subsystems; reactions are grouped by the subsystem or pathway that their identifiers have in BiGG, VMH, KEGG or MetaCyc, so a group may be only a fragment of its pathway.

Subsystems (reactions, genes):
- Exchange and demand reactions: 138, 0
- Cofactor and Prosthetic Group Biosynthesis: 124, 93
- Transport, Inner Membrane: 112, 49
- Glycerophospholipid metabolism: 111, 10
- Cell Envelope Biosynthesis: 101, 38
- Transport: 91, 83
- Nucleotide Salvage Pathway: 74, 49
- Alternate Carbon Metabolism: 61, 48
- Transport, Outer Membrane Porin: 51, 1
- Membrane Lipid Metabolism: 38, 12
- Lipopolysaccharide Biosynthesis / Recycling: 38, 14
- Inorganic Ion Transport and Metabolism: 36, 52
- Murein Recycling: 31, 14
- Arginine and proline metabolism: 28, 26
- Transport, extracellular: 28, 9
- Glycolysis / Gluconeogenesis: 25, 34
- Purine and Pyrimidine Biosynthesis: 22, 20
- Oxidative Phosphorylation: 22, 57
- Transport, Outer Membrane: 18, 6
- Tyrosine, Tryptophan, and Phenylalanine Metabolism: 17, 23
- Valine, leucine, and isoleucine metabolism: 16, 12
- Reactions with no subsystem: 16, 12
- Fatty acid synthesis: 13, 3
- Murein Biosynthesis: 12, 5
- Pentose phosphate pathway: 12, 12
- Aromatic Compounds Degradation, Toluene Pathway: 11, 1
- Cysteine Metabolism: 11, 21
- Threonine and Lysine Metabolism: 11, 11
- Methionine Metabolism: 10, 8
- Histidine metabolism: 10, 11
- Photosynthesis: 10, 58
- Pyruvate metabolism: 9, 7
- Nitrogen metabolism: 9, 6
- Folate Metabolism: 9, 9
- Aromatic Compounds Degradation, B Ketoadipate pathway: 8, 3
- Citric Acid Cycle: 7, 9
- Alanine and Aspartate Metabolism: 6, 8
- Sterol Biosynthesis: 6, 1
- Aromatic Compounds Degradation, Nicotinic acid pathway: 5, 0
- Fatty acid activation: 5, 1
- Glutamate metabolism: 5, 7
- Amino acids and related molecules: 5, 2
- 4 hydroxyphenylacetate catabolism: 4, 0
- Lipids: 4, 3
- Nucleotide Metabolism: 4, 4
- Glycine and Serine Metabolism: 4, 3
- Methylglyoxal Metabolism: 4, 5
- ATP-driven transport: 4, 3
- Glyoxylate and dicarboxylate metabolism: 4, 7
- Anaplerotic Reactions: 4, 4
- Tyrosine metabolism: 3, 2
- Fatty Acid Degradation: 3, 2
- Riboflavin metabolism: 3, 2
- Nucleotides and nucleic acids: 3, 3
- Purine metabolism: 3, 1
- Vitamins and Cofactor Biosynthesis: 3, 3
- Terpenoid backbone biosynthesis: 3, 2
- Membrane Metabolism: 3, 1
- Central Metabolism: 3, 4
- Energy Metabolism: 3, 2
- Valine, leucine and isoleucine degradation: 3, 1
- PHAs Metabolism: 2, 0
- Nucleotides: 2, 3
- Putative Transporters: 2, 0
- cyanophycin metabolism: 2, 2
- Pyrimidine metabolism: 2, 2
- Polyprenyl Metabolism: 2, 1
- Fructose and mannose metabolism: 2, 4
- Glyoxylate Metabolism: 2, 4
- Transport: Thylakoid Membrane: 2, 1
- NAD Metabolism: 2, 2
- Biomass and maintenance functions: 2, 3
- Amino Acid Metabolism: 2, 3
- Gluconeogenesis: 2, 2
- Respiration: 2, 2
- Benzoate degradation: 1, 0
- Alternate Carbon, Butanediol Metabolism: 1, 2
- Thiamine metabolism: 1, 1
- IMP Biosynthesis: 1, 2
- Glycerolipid metabolism: 1, 1
- Redox Metabolism: 1, 1
- Phenylalanine, tyrosine and tryptophan biosynthesis: 1, 1
- Urea cycle/amino group metabolism: 1, 1
- Alternate Carbon and Nitrogen source, Amines and Polyamines Metabolism: 1, 0
- Other Amino Acid Metabolism: 1, 1
- Fatty Acid Metabolism: 1, 0
- Folate biosynthesis: 1, 1
- Methane metabolism: 1, 1
- Sulfur metabolism: 1, 0
- Glycine, serine and threonine metabolism: 1, 1
- One carbon pool by folate: 1, 0
- Hydrogen production: 1, 5
- Butanoate metabolism: 1, 2
- Glycine, serine, alanine, and threonine metabolism: 1, 1
- Fatty acid elongation: 1, 2
- Channel-type facilitator: 1, 1
- Nicotinic acid pathway: 1, 0
- Starch and sucrose metabolism: 1, 1
- Inositol phosphate metabolism: 1, 1
- 1 2 Propanediol Catabolism: 1, 0
- Wood Ljungadhl Pathway: 1, 1
- Other: 1, 0
- ORN transport: 1, 2
- Photorespiration/Glyoxylate Degredation: 1, 1
- Aromatic Acid Breakdown: 1, 1
- TCA cycle: 1, 3
- Calvin cycle/Pentose phosphate pathway: 1, 1
- Vitamin B6 metabolism: 1, 2
- Pyridoxine Metabolism: 1, 1
- Raffinose Metabolism: 1, 0
- Carbon fixation: 1, 2
- Cofactor Metabolism: 1, 0
- Glycogen and sucrose metabolism: 1, 1
- Sulfur Cysteine and methionine metabolism: 1, 1
- Cofactor and Prosthetic Group Metabolism: 1, 4
- Tryptophan metabolism: 1, 2
- Aminosugar metabolism: 1, 1
- UREA CYCLE: 1, 7
- Transport, ABC system: 1, 5

Biomass reaction Biomass reaction: 0.000215957 10-Formyltetrahydrofolate + 0.497466 L-Alanine + 0.000215957 S-Adenosyl-L-methionine + 0.286451 L-Arginine + 0.233442 L-Asparagine + 0.233442 L-Aspartate + 52.4155 ATP + 0.00504062 Calcium + 0.00504062 Chloride + 0.000557809 Coenzyme A + 9.68419e-05 Co2+ + 0.129292 CTP + 0.000686609 Cu2+ + 0.0886878 L-Cysteine + 0.0253397 DATP + 0.0261638 DCTP + 0.0261638 DGTP + 0.0253397 DTTP + 0.000215957 Flavin adenine dinucleotide oxidized + 0.00650293 Fe2+ + 0.00756142 Fe3+ + 0.254849 L-Glutamine + 0.254849 L-Glutamate + 0.59329 Glycine + 0.208303 GTP + 47.0666 H2O + 0.0917461 L-Histidine + 0.281354 L-Isoleucine + 0.189029 Potassium + 0.436303 L-Leucine + 0.332324 L-Lysine + 0.148832 L-Methionine + 0.00840103 Magnesium + 0.000215957 5,10-Methylenetetrahydrofolate + 0.000669178 Mn2+ + 9.68419e-05 Menaquinol 8 + 0.00177318 Nicotinamide adenine dinucleotide + 0.000432883 Nicotinamide adenine dinucleotide phosphate + 0.179414 L-Phenylalanine + 0.214074 L-Proline + 0.000215957 Pyridoxal 5'-phosphate + 0.000215957 Riboflavin + 0.208977 L-Serine + 0.004201 Sulfate + 0.000215957 5,6,7,8-Tetrahydrofolate + 0.000215957 Thiamine diphosphate + 0.245675 L-Threonine + 0.0550478 L-Tryptophan + 0.133541 L-Tyrosine + 0.0968419 Undecaprenyl-diphospho-N-acetylmuramoyl-(N-acetylglucosamine)-L-ala-D-glu-meso-2,6-diaminopimeloyl-D-ala-D-ala + 0.139553 UTP + 0.409798 L-Valine + 0.000330231 Zinc => 52.2462 ADP + 52.2462 H+ + 52.242 Phosphate + 0.749462 Diphosphate